Phosphonate and phosphinate metabolism - Salmonella enterica subsp. enterica serovar Typhi P-stx-12
KEGG pathway sex00440
Organism: Salmonella enterica subsp. enterica serovar Typhi P-stx-12 (Prokaryotes > Bacteria > Enterobacteria > Salmonella)
The steps and any description are KEGG's general ones. This genome's genes are matched to them by orthology.
Only part of this genome's gene assignments is listed here.
Class: Metabolism > Metabolism of other amino acids

Natural products containing carbon-phosphorous bonds, so-called C-P compounds, are derivatives of phosphonate and phosphinate with substitution of alkyl group for hydrogen of phosphorus-hydrogen bonds. C-P compounds have been found in many organisms, but only protists and bacteria, mostly Actinobacteria, have biosynthetic capacity. A common reaction in the biosynthetic pathway is C-P bond forming reaction from phosphoenolpyruvate (PEP) to phosphonopyruvate (PnPy) catalyzed by PEP phosphomutase. 2-Aminoethylphosphonate (AEP) is the most abundant C-P compound in the natural world. AEP derivatives include phosphonoprotein, phosphonoglycan, and phosphonolipid. Other known C-P compounds are bioactive substances used in medicine (antibiotics) and agriculture (herbicide) such as fosfomycin, FR-33289, rhizocticin, and bialaphos.

Reactions:
  Phosphonoacetaldehyde => Acetaldehyde. Phosphonoacetaldehyde + H2O <=> Acetaldehyde + Orthophosphate (R00747, EC 3.11.1.1). Catalysed by phosphonoacetaldehyde hydrolase: STBHUCCB_25710.
  2-Aminoethylphosphonate => Phosphonoacetaldehyde. 2-Aminoethylphosphonate + Pyruvate <=> Phosphonoacetaldehyde + L-Alanine (R04152, EC 2.6.1.37). Catalysed by 2-aminoethylphosphonate-pyruvate transaminase: STBHUCCB_25720.
  2-Aminoethylphosphonate => 2-Acetamidoethylphosphonate. Acetyl-CoA + 2-Aminoethylphosphonate <=> 2-Acetamidoethylphosphonate + CoA (R11479, EC 2.3.1.280). Catalysed by (aminoalkyl)phosphonate N-acetyltransferase / [protein]-L-lysine N-acetyltransferase: STBHUCCB_44360.
